One subsystem of Path2Models BMID000000141497, a genome-scale metabolic model of Acidithiobacillus ferrooxidans (strain ATCC 23270 / DSM 14882 / NCIB 8455): 35 reactions and 49 genes.
The model assigns no subsystems; reactions are grouped by the KEGG pathway of their KEGG reaction, so a group may be only a fragment of its pathway. Arrows are two-way because the pipeline did not curate directions.

1. 2-(Nomega-L-arginino)succinate arginine-lyase (fumarate-forming), EC 4.3.2.1
   L-argininium(1+) + fumarate(2-) ⇌ (N(omega)-L-arginino)succinate(1-)  (intracellular)
   Genes: argH or MetaCyc_GH3S_3272_MONOMER
   KEGG R01086

2. L-Citrulline:L-aspartate ligase (AMP-forming), EC 6.3.4.5
   H(+) + diphosphate(3-) + AMP + (N(omega)-L-arginino)succinate(1-) ⇌ L-citrulline zwitterion + ATP + L-aspartate(1-)  (intracellular)
   Genes: AFE_RS01920 or MetaCyc_GH3S_404_MONOMER
   KEGG R01954

3. Carbamoyl-phosphate:L-ornithine carbamoyltransferase, EC 2.1.3.3
   H(+) + L-citrulline zwitterion + phosphate ⇌ L-ornithinium(1+) + carbamoyl phosphate(2-)  (intracellular)
   Genes: MetaCyc_GH3S_405_MONOMER
   KEGG R01398

4. N2-Acetyl-L-ornithine:L-glutamate N-acetyltransferase, EC 2.3.1.35
   L-ornithinium(1+) + N-acetyl-L-glutamate(2-) ⇌ N(2)-acetyl-L-ornithine zwitterion + L-glutamate  (intracellular)
   Genes: argJ or MetaCyc_GH3S_226_MONOMER
   KEGG R02282

5. N2-Acetyl-L-ornithine:2-oxoglutarate aminotransferase, EC 2.6.1.11
   2-oxoglutarate + N(2)-acetyl-L-ornithine zwitterion ⇌ 2-acetamido-5-oxopentanoate + L-glutamate  (intracellular)
   Genes: AFE_RS01930 or MetaCyc_GH3S_406_MONOMER
   KEGG R02283

6. N-acetyl-L-glutamate-5-semialdehyde:NADP+ 5-oxidoreductase (phosphrylating), EC 1.2.1.38
   H(+) + N-acetyl-L-gamma-glutamyl phosphate(3-) + NADPH ⇌ 2-acetamido-5-oxopentanoate + NADP(+) + phosphate  (intracellular)
   Genes: argC or MetaCyc_GH3S_3068_MONOMER
   KEGG R03443

7. L-Proline:NADP+ 5-oxidoreductase, EC 1.5.1.2
   2 H(+) + (S)-1-pyrroline-5-carboxylate + NADPH ⇌ L-proline + NADP(+)  (intracellular)
   Genes: proC or MetaCyc_GH3S_262_MONOMER
   KEGG R01251

8. trans-4-Hydroxy-L-proline:NADP+ 5-oxidoreductase, EC 1.5.1.12, 1.5.1.2
   H(+) + H(+) + NADPH + 1-pyrroline-3-hydroxy-5-carboxylate ⇌ NADP(+) + trans-4-hydroxy-L-proline zwitterion  (intracellular)
   Genes: proC
   KEGG R03293

9. L-Proline,2-oxoglutarate:oxygen oxidoreductase (4-hydroxylating), EC 1.14.11.-, 1.14.11.2, 1.14.11.29
   CO(2) + succinate(2-) + trans-4-hydroxy-L-proline zwitterion ⇌ L-proline + 2-oxoglutarate + dioxygen  (intracellular)
   Genes: AFE_RS05730
   KEGG R01252

10. L-erythro-4-hydroxyglutamate:2-oxoglutarate aminotransferase, EC 2.6.1.1, 2.6.1.23
   2-oxoglutarate + 4-hydroxy-L-glutamate(1-) ⇌ L-glutamate + D-4-hydroxy-2-oxoglutarate  (intracellular)
   Genes: AFE_RS09345
   KEGG R05052

11. D-Aspartate:2-oxoglutarate aminotransferase, EC 2.6.1.21
   4-hydroxy-L-glutamate(1-) + oxaloacetate ⇌ D-4-hydroxy-2-oxoglutarate + D-aspartate(1-)  (intracellular)
   Genes: AFE_RS09345
   KEGG R05053

12. L-Glutamate:ammonia ligase (ADP-forming), EC 6.3.1.2
   H(+) + L-glutamine zwitterion + ADP + phosphate ⇌ NH4(+) + ATP + L-glutamate  (intracellular)
   Genes: glnA or MetaCyc_GH3S_466_MONOMER
   KEGG R00253

13. acetyl-CoA:L-glutamate N-acetyltransferase, EC 2.1.4.1, 2.3.1.1
   H(+) + CoA + N-acetyl-L-glutamate(2-) ⇌ acetyl-CoA(4-) + L-glutamate  (intracellular)
   Genes: argJ or argA or MetaCyc_GH3S_664_MONOMER
   KEGG R00259

14. ATP:L-glutamate 5-phosphotransferase, EC 2.7.2.11
   ATP + L-glutamate ⇌ L-gamma-glutamyl phosphate(2-) + ADP  (intracellular)
   Genes: proB or proB or proB or MetaCyc_GH3S_282_MONOMER or MetaCyc_GH3S_1779_MONOMER or MetaCyc_GH3S_2459_MONOMER
   KEGG R00239

15. L-glutamate-5-semialdehyde:NADP+ 5-oxidoreductase (phosphorylating), EC 1.2.1.41
   H(+) + L-gamma-glutamyl phosphate(2-) + NADPH ⇌ L-glutamic 5-semialdehyde zwitterion + NADP(+) + phosphate  (intracellular)
   Genes: AFE_RS02145 or MetaCyc_GH3S_454_MONOMER
   KEGG R03313

16. R03314
   H(+) + H2O + (S)-1-pyrroline-5-carboxylate ⇌ L-glutamic 5-semialdehyde zwitterion  (intracellular)
   KEGG R03314

17. 4-Aminobutyraldehyde:NAD+ oxidoreductase, EC 1.2.1.3
   H2O + 4-ammoniobutanal + NADP(+) ⇌ 2 H(+) + 4-aminobutanoate + NADPH  (intracellular)
   Genes: adh or exaC
   KEGG R01986

18. 4-aminobutanal:NAD+ 1-oxidoreductase, EC 1.2.1.-, 1.2.1.19, 1.2.1.3
   H2O + 4-ammoniobutanal + NAD(+) ⇌ 2 H(+) + NADH(2-) + 4-aminobutanoate  (intracellular)
   Genes: adh or exaC
   KEGG R02549

19. L-Proline:NAD+ 5-oxidoreductase, EC 1.5.1.2, 1.5.99.8
   H(+) + H(+) + NADH(2-) + (S)-1-pyrroline-5-carboxylate ⇌ L-proline + NAD(+)  (intracellular)
   Genes: proC
   KEGG R01248

20. trans-4-Hydroxy-L-proline:NAD+ 5-oxidoreductase, EC 1.5.1.12, 1.5.1.2
   H(+) + H(+) + NADH(2-) + 1-pyrroline-3-hydroxy-5-carboxylate ⇌ NAD(+) + trans-4-hydroxy-L-proline zwitterion  (intracellular)
   Genes: proC
   KEGG R03291

21. trans-4-Hydroxy-L-proline:(acceptor) oxidoreductase, EC 1.5.-.-, 1.5.1.12, 1.5.99.8
   H(+) + FADH2 + 1-pyrroline-3-hydroxy-5-carboxylate ⇌ trans-4-hydroxy-L-proline zwitterion + FAD  (intracellular)
   Genes: proC
   KEGG R03295

22. N4-Acetylaminobutanal:NAD+ oxidoreductase, EC 1.2.1.3
   2 H(+) + NADH(2-) + 4-acetamidobutanoate ⇌ 4-acetamidobutanal + H2O + NAD(+)  (intracellular)
   Genes: adh or exaC or MetaCyc_GH3S_950_MONOMER or MetaCyc_GH3S_1738_MONOMER or MetaCyc_GH3S_2126_MONOMER
   KEGG R05050

23. L-glutamate:NAD+ oxidoreductase (deaminating), EC 1.4.1.2, 1.4.1.3, 1.4.1.4
   H2O + NAD(+) + L-glutamate ⇌ H(+) + NADH(2-) + NH4(+) + 2-oxoglutarate  (intracellular)
   Genes: AFE_RS03455 or gltB or AFE_RS09345
   KEGG R00243

24. L-Glutamate:NADP+ oxidoreductase (deaminating), EC 1.4.1.13, 1.4.1.2, 1.4.1.3, 1.4.1.4
   H2O + NADP(+) + L-glutamate ⇌ H(+) + NH4(+) + 2-oxoglutarate + NADPH  (intracellular)
   Genes: AFE_RS03455 or gltB or AFE_RS09345 or MetaCyc_GH3S_729_MONOMER or MetaCyc_GH3S_730_MONOMER
   KEGG R00248

25. N-Carbamoylputrescine amidohydrolase, EC 3.5.1.53
   2 H(+) + N-carbamoylputrescinium(1+) + H2O ⇌ putrescine + CO(2) + NH4(+)  (intracellular)
   Genes: aguB
   KEGG R01152

26. S-adenosyl-L-methionine carboxy-lyase [(5-deoxy-5-adenosyl)(3-aminopropyl)methylsulfonium-forming], EC 4.1.1.50
   H(+) + S-adenosyl-L-methionine ⇌ CO(2) + S-adenosylmethioninaminium  (intracellular)
   Genes: speD or MetaCyc_GH3S_157_MONOMER
   KEGG R00178

27. S-adenosylmethioninamine:putrescine 3-aminopropyltransferase, EC 2.5.1.16
   H(+) + spermidine(3+) + 5'-S-methyl-5'-thioadenosine ⇌ putrescine + S-adenosylmethioninaminium  (intracellular)
   Genes: AFE_RS00690 or speE or AFE_RS09965 or MetaCyc_GH3S_156_MONOMER
   KEGG R01920

28. S-adenosylmethioninamine:spermidine 3-aminopropyltransferase, EC 2.5.1.16, 2.5.1.22
   H(+) + 5'-S-methyl-5'-thioadenosine + spermine(4+) ⇌ spermidine(3+) + S-adenosylmethioninaminium  (intracellular)
   Genes: AFE_RS00690 or speE or AFE_RS09965
   KEGG R02869

29. L-arginine carboxy-lyase (agmatine-forming), EC 4.1.1.19
   H(+) + L-argininium(1+) ⇌ CO(2) + agmatinium(2+)  (intracellular)
   Genes: speA or MetaCyc_GH3S_1466_MONOMER
   KEGG R00566

30. ATP:carbamate phosphotransferase, EC 2.7.2.2
   2 H(+) + carbamoyl phosphate(2-) + ADP ⇌ CO(2) + NH4(+) + ATP  (intracellular)
   KEGG R00150

31. urea-1-carboxylate amidohydrolase, EC 3.5.1.54
   3 H(+) + urea-1-carboxylate + H2O ⇌ 2 CO(2) + 2 NH4(+)  (intracellular)
   KEGG R00005

32. L-Glutamine amidohydrolase, EC 1.4.1.13, 1.4.7.1, 3.5.1.2, 3.5.1.38, 4.3.3.6, 6.3.5.4, 6.3.5.5
   H2O + L-glutamine zwitterion ⇌ NH4(+) + L-glutamate  (intracellular)
   Genes: glnA or MetaCyc_GH3S_639_MONOMER or MetaCyc_GH3S_640_MONOMER or MetaCyc_GH3S_729_MONOMER or MetaCyc_GH3S_730_MONOMER or MetaCyc_GH3S_1351_MONOMER
   KEGG R00256

33. L-proline:(acceptor) oxidoreductase, EC 1.5.99.8
   H(+) + AH2 + (S)-1-pyrroline-5-carboxylate ⇌ L-proline + an oxidized electron acceptor  (intracellular)
   Genes: proC
   KEGG R01253

34. N2-Acetyl-L-ornithine amidohydrolase, EC 3.5.1.14, 3.5.1.16
   H2O + N(2)-acetyl-L-ornithine zwitterion ⇌ L-ornithinium(1+) + acetate  (intracellular)
   Genes: argJ or MetaCyc_GH3S_321_MONOMER
   KEGG R00669

35. ATP:N-acetyl-L-glutamate 5-phosphotransferase, EC 2.7.2.8
   ATP + N-acetyl-L-glutamate(2-) ⇌ N-acetyl-L-gamma-glutamyl phosphate(3-) + ADP  (intracellular)
   Genes: argB or MetaCyc_GH3S_256_MONOMER
   KEGG R02649

Genes: AFE_RS01920, MetaCyc_GH3S_404_MONOMER, argH, MetaCyc_GH3S_3272_MONOMER, glnA, MetaCyc_GH3S_466_MONOMER, AFE_RS00690, speE, AFE_RS09965, MetaCyc_GH3S_156_MONOMER, speD, MetaCyc_GH3S_157_MONOMER, argJ, argA, MetaCyc_GH3S_664_MONOMER, argB, MetaCyc_GH3S_256_MONOMER, argC, MetaCyc_GH3S_3068_MONOMER, AFE_RS01930, MetaCyc_GH3S_406_MONOMER, MetaCyc_GH3S_226_MONOMER, proC, MetaCyc_GH3S_262_MONOMER, AFE_RS05730, AFE_RS09345, speA, MetaCyc_GH3S_1466_MONOMER, aguB, proB, MetaCyc_GH3S_282_MONOMER, MetaCyc_GH3S_1779_MONOMER, MetaCyc_GH3S_2459_MONOMER, AFE_RS02145, MetaCyc_GH3S_454_MONOMER, adh, exaC, MetaCyc_GH3S_950_MONOMER, MetaCyc_GH3S_1738_MONOMER, MetaCyc_GH3S_2126_MONOMER, MetaCyc_GH3S_639_MONOMER, MetaCyc_GH3S_640_MONOMER, MetaCyc_GH3S_729_MONOMER, MetaCyc_GH3S_730_MONOMER, MetaCyc_GH3S_1351_MONOMER, MetaCyc_GH3S_321_MONOMER, AFE_RS03455, gltB, MetaCyc_GH3S_405_MONOMER

Subsystem: Arginine and proline metabolism